1461580.3 (emmamglass/ProbioticsAndWomensHealth): Lipopolysaccharide biosynthesis
Organism: Neobacillus jeddahensis
3 reactions and 3 genes.
The model file names no subsystems; reactions are grouped by the subsystem or pathway that their identifiers have in BiGG, VMH, KEGG or MetaCyc, so a group may be only a fragment of its pathway.
Gene identifiers with a prefix, such as ded:DHBDCA_p2683, appear to be sequence matches in KEGG and can belong to other species.

1. (3R)-3-Hydroxymyristoyl-[Acyl-Carrier Protein]:Udp-3-O-[(3R)-3-Hydroxymyristoyl]-Alpha-D-Glucosamine N-Acetyltransferase, EC 2.3.1.191
   UDP-2,3-bis(3-hydroxytetradecanoyl)glucosamine + ACP <=> UDP-3-O-(beta-hydroxymyristoyl)-D-glucosamine + HMA  (cytosol)
   Genes: ded:DHBDCA_p2683

2. Udp-2,3-Diacylglucosamine Pyrophosphatase, EC 3.6.1.54
   H2O + UDP-2,3-bis(3-hydroxytetradecanoyl)glucosamine => 2 H+ + UMP + Lipid X  (cytosol)
   Genes: asip:AQUSIP_11520

3. Udp-2,3-Bis(3-Hydroxytetradecanoyl)Glucosamine:2,3-Bis-(3-Hydroxytetradecanoyl)-Alpha-D-Glucosaminyl-1-Phosphate 2,3-Bis(3-Hydroxytetradecanoyl)-Glucosaminyltransferase, EC 2.4.1.182
   Lipid X + UDP-2,3-bis(3-hydroxytetradecanoyl)glucosamine <=> Lipid A disaccharide + UDP  (cytosol)
   Genes: bacc:BRDCF_p905

Genes: ded:DHBDCA_p2683, bacc:BRDCF_p905, asip:AQUSIP_11520